# Cardiolipin Biosynthesis CL(14:1(11Z)/14:1(9Z)/16:0/26:1(9Z)) (SMP0008727, PW009585)

Organism: Saccharomyces cerevisiae
Category: Metabolic

## Steps
1. Hydrogen Ion + Glycerone phosphate + NADPH => NADP + Glycerol 3-phosphate
2. (2E)-Hexadecenoyl-CoA + Glycerol 3-phosphate => Coenzyme A + 1-palmitoylglycerol 3-phosphate; catalysed by Glycerol-3-phosphate O-acyltransferase (GPT2, SCT1)
3. Palmityl-CoA + 1-palmitoylglycerol 3-phosphate => Coenzyme A + PA(14:1(11Z)/14:1(9Z)); catalysed by oleoyl-CoA: lysophosphatidate acyltransferase (LOA1, ALE1, TGL4, SLC1, TGL5)
4. Transport: PA(14:1(11Z)/14:1(9Z)) [Mitochondrial Outer Membrane] => PA(14:1(11Z)/14:1(9Z)) [Inner Membrane]; transporter: Ups1/Mdm35p heterodimer (UPS1, MDM35)
5. Transport: PA(14:1(11Z)/14:1(9Z)) [Endoplasmic Reticulum] => PA(14:1(11Z)/14:1(9Z)) [Mitochondrial Outer Membrane]; transporter: ERMES COMPLEX (MMM1, MDM12, MDM10, MDM34)
6. PA(14:1(11Z)/14:1(9Z)) + Cytidine triphosphate + Hydrogen Ion => CDP-DG(14:1(11Z)/14:1(9Z)) + Pyrophosphate; catalysed by Phosphatidate cytidylyltransferase (CDS1, TAM41); EC 2.7.7.41
7. CDP-DG(14:1(11Z)/14:1(9Z)) + Glycerol 3-phosphate => Cytidine monophosphate + PGP(16:0/16:0) + Hydrogen Ion; catalysed by CDP-diacylglycerol--glycerol-3-phosphate 3-phosphatidyltransferase (PGS1); EC 2.7.8.5
8. Water + PGP(16:0/16:0) => PG(16:0/16:0) + Phosphate; catalysed by Phosphatidylglycerophosphatase GEP4, mitochondrial (GEP4); EC 3.1.3.27
9. CDP-DG(16:0/26:1(9Z)) + PG(16:0/16:0) => Cytidine monophosphate + Hydrogen Ion + CL(14:1(11Z)/14:1(9Z)/16:0/26:1(9Z)); catalysed by Cardiolipin synthase (CMP-forming) (CRD1); EC 2.7.8.41
10. CL(14:1(11Z)/14:1(9Z)/16:0/26:1(9Z)) => CL(14:1(11Z)/14:1(9Z)/16:0/26:1(9Z)) (the change is not specified)
11. CL(14:1(11Z)/14:1(9Z)/16:0/26:1(9Z)) => 1-MLCL(0:0/16:0/16:0/16:0); catalysed by lipase Cldp1 (CENPK1137D_3078)
12. 1-MLCL(0:0/16:0/16:0/16:0) => 2-MLCL(16:0/16:0/16:0/0:0)
13. 2-MLCL(16:0/16:0/16:0/0:0) => 2-MLCL(16:0/16:0/16:0/0:0) (the change is not specified)
14. 2-MLCL(16:0/16:0/16:0/0:0) => CL(14:1(11Z)/14:1(9Z)/16:0/26:1(9Z)); catalysed by transacylase Taz1p (CENPK1137D_1833)

## Proteins
Glycerol-3-phosphate O-acyltransferase 2 (GPT2, P36148); Glycerol-3-phosphate O-acyltransferase 1 (SCT1, P32784); acyl-CoA:lyso-phospholipid acyltransferase (ALE1, Q08548); Probable 1-acyl-sn-glycerol-3-phosphate acyltransferase (SLC1, P33333); Lipase 4 (TGL4, P36165); Lysophosphatidic acid:oleoyl-CoA acyltransferase 1 (LOA1, Q06508); Lipase 5 (TGL5, Q12043); CDP-diacylglycerol--glycerol-3-phosphate 3-phosphatidyltransferase (PGS1, P25578); Phosphatidate cytidylyltransferase, mitochondrial (TAM41, P53230); Phosphatidylglycerophosphatase GEP4, mitochondrial (GEP4, P38812); Protein UPS1, mitochondrial (UPS1, Q05776); Mitochondrial distribution and morphology protein 34 (MDM34, P53083); Phosphatidate cytidylyltransferase (CDS1, P38221); Mitochondrial distribution and morphology protein 35 (MDM35, O60200); Maintenance of mitochondrial morphology protein 1 (MMM1, P41800); Mitochondrial distribution and morphology protein 10 (MDM10, P18409); Mitochondrial distribution and morphology protein 12 (MDM12, Q92328); Cardiolipin synthase (CMP-forming) (CRD1, Q07560); lipase Cldp1 (CENPK1137D_3078, N1P9W4); transacylase Taz1p (CENPK1137D_1833, N1NWI7)

## Metabolites
(2E)-Hexadecenoyl-CoA; 1-MLCL(0:0/16:0/16:0/16:0); 1-palmitoylglycerol 3-phosphate; 2-MLCL(16:0/16:0/16:0/0:0); CDP-DG(14:1(11Z)/14:1(9Z)); CDP-DG(16:0/26:1(9Z)); CL(14:1(11Z)/14:1(9Z)/16:0/26:1(9Z)); Coenzyme A; Cytidine monophosphate; Cytidine triphosphate; Glycerol 3-phosphate; Glycerone phosphate; Hydrogen Ion; NADP; NADPH; PA(14:1(11Z)/14:1(9Z)); PG(16:0/16:0); PGP(16:0/16:0); Palmityl-CoA; Phosphate; Pyrophosphate; Water

## Summary
The biosynthesis of cardiolipin (CL) begins in the endoplasmic reticulum. Glycerone phosphate interacts with an NADPH resulting in the release of NADP and glycerol 3-phosphate. Glycerol 3-phosphate reacts with glycerol-3-phosphate O-acyltransferase resulting in the release of 1-acyl-sn-glycerol 3-phosphate (lysophosphatidic acid or LysoPA). The resulting compound reacts with an acyl-CoA via lysophosphatidate acyltransferase, resulting in the release of a phosphatidic acid (PA or 1,2-diacyl-sn-glycerol 3-phosphate). Phosphatidic acid is transported to the mitochondrial outer membrane. Once in, it gets transported into the mitochondrial inner membrane. The phosphatidic acid reacts with cytidine triphosphate through a phosphatidate cytidyltransferase resulting in the release of a CDP-diacylglycerol (CDP-DG). The resulting compound reacts with a glycerol 3-phosphate through a CDP-diacylglycerol-glycerol-3-phosphate 3-phosphatidyltransferase resulting in the release of cytidine monophosphate and phosphatidylglycerophosphate (PGP). PGP reacts with phosphatidylglycerophosphatase GEP4 resulting in the release of phosphatidylglycerol (PG). PG reacts with a CDP-DG through a cardiolipin synthase resulting in the release of CL and cytidine monophosphate. Cardiolipin remodelling begins with the removal of an acyl chain to form 1-monolysocardiolipin (1-MLCL) via the lipase Cld1p. This is followed by the enzyme Taz1p transferring an acyl chain from a phospholipid (e.g. phosphatidylcholine) to reform cardiolipin.